One subsystem of EMBL GEMs Murdochiella massiliensis SIT12, a genome-scale metabolic model of Murdochiella massiliensis SIT12: 3 reactions and 3 genes.
The model file names no subsystems; reactions are grouped by the subsystem or pathway that their identifiers have in BiGG, VMH, KEGG or MetaCyc, so a group may be only a fragment of its pathway.

reaction | equation | compartment | EC | gene rule | PMID
Fumarase | Fumarate + H2O <-> L-Malate | cytosol | 4.2.1.2 | WP_066925303.1 | -
Malate dehydrogenase | L-Malate + NAD+ <-> H+ + NADH + Oxaloacetate | cytosol | 1.1.1.37 | WP_066924268.1 | -
Succinate dehydrogenase | FADH2 + Fumarate -> FAD + Succinate | cytosol | 1.3.5.1 | WP_082790227.1 | -

Genes: WP_066925303.1, WP_066924268.1, WP_082790227.1

Subsystem: Citric Acid Cycle